One subsystem of GCA_000828055.2 (dienerlab/2026_strain_course), a genome-scale metabolic model of an organism or community that the file does not name: 12 reactions and 3 genes.

- S-Adenosyl-L-methionine + 2-Hexaprenyl-6-methoxy-1,4-benzoquinone → H+ + S-Adenosyl-homocysteine + 2-Hexaprenyl-3-methyl-6-methoxy-1,4-benzoquinone in the cytosol. rxn03391 (EC 2.1.1.201), encoded by CP010523_2_4895.
- S-Adenosyl-L-methionine + 2-Octaprenyl-6-hydroxyphenol ⇌ H+ + S-Adenosyl-homocysteine + 2-Octaprenyl-6-methoxyphenol in the cytosol. S-adenosyl-L-methionine:3-(all-trans-octaprenyl)benzene-1,2-diol 2-O-methyltransferase (EC 2.1.1.222), encoded by CP010523_2_1469.
- S-Adenosyl-L-methionine + 3-Demethylubiquinone-9 ⇌ S-Adenosyl-homocysteine + Ubiquinone-9 in the cytosol. S-adenosyl-L-methionine:2-nonaprenyl-3-methyl-5-hydroxy-6-methoxy-1,4-benzoquinone 3-O-methyltransferase (EC 2.1.1.64), encoded by CP010523_2_1469.
- S-Adenosyl-L-methionine + 2-Octaprenyl-3-methyl-5-hydroxy-6-methoxy-1,4-benzoquinol ⇌ H+ + S-Adenosyl-homocysteine + Ubiquinol-8 in the cytosol. 5-demethylubiquinone-8 methyltransferase (EC 2.1.1.64), encoded by CP010523_2_1469.
- S-Adenosyl-L-methionine + 2-Octaprenyl-3-methyl-5-hydroxy-6-methoxy-1,4-benzoquinone ⇌ H+ + S-Adenosyl-homocysteine + Ubiquinone-8 in the cytosol. 3-demethylubiquinone-9 3-o-methyltransferase (EC 2.1.1.64), encoded by CP010523_2_1469.
- S-Adenosyl-L-methionine + 3-Polyprenylcatechol ⇌ H+ + S-Adenosyl-homocysteine + 2-Polyprenyl-6-methoxyphenol in the cytosol. S-adenosyl-L-methionine:3-polyprenylcatechol 1-O-methyltransferase (EC 2.1.1.222), encoded by CP010523_2_1469.
- S-Adenosyl-L-methionine + 2-Polyprenyl-3-methyl-5-hydroxy-6-methoxy-1,4-benzoquinone ⇌ H+ + S-Adenosyl-homocysteine + Q in the cytosol. R08781 (EC 2.1.1.64), encoded by CP010523_2_1469.
- S-Adenosyl-L-methionine + 2-Octaprenyl-6-methoxy-1,4-benzoquinone → H+ + S-Adenosyl-homocysteine + 2-Octaprenyl-3-methyl-6-methoxy-1,4-benzoquinone in the cytosol. rxn03397_c0 (EC 2.1.1.201), encoded by CP010523_2_4895.
- 4-Hydroxybenzoate + all-trans-Hexaprenyl diphosphate → PPi + H+ + 3-Hexaprenyl-4-hydroxybenzoate in the cytosol. rxn03894 (EC 2.5.1.39), encoded by CP010523_2_4812.
- 4-Hydroxybenzoate + Solanesyl diphosphate → PPi + H+ + Nonaprenyl-4-hydroxybenzoate in the cytosol. solanesyl-diphosphate:4-hydroxybenzoate nonaprenyltransferase (EC 2.5.1.39), encoded by CP010523_2_4812.
- S-Adenosyl-L-methionine + 2-Octaprenyl-6-methoxy-1,4-benzoquinol → H+ + S-Adenosyl-homocysteine + 2-Octaprenyl3-methyl-6-methoxy- 1,4-benzoquinol in the cytosol. 2-Octaprenyl-6-methoxy-benzoquinol methylase (EC 2.1.1.201), encoded by CP010523_2_4895.
- S-Adenosyl-L-methionine + 2-Polyprenyl-6-methoxy-1,4-benzoquinone → H+ + S-Adenosyl-homocysteine + 2-Polyprenyl-3-methyl-6-methoxy-1,4-benzoquinone in the cytosol. R08774 (EC 2.1.1.201), encoded by CP010523_2_4895.

Genes: CP010523_2_4895, CP010523_2_1469, CP010523_2_4812

Subsystem: ubiquinol-7 biosynthesis (prokaryotic)